Reactions with no subsystem in Phytophthora infestans (part 6 of 8)
Subsystem of phaeogem Phytophthora infestans, a genome-scale metabolic model of Phytophthora infestans. It holds 1019 reactions and 3330 genes.

reaction | equation | compartment | EC | gene rule | PMID
RXN-18910 | Man8(GlcNAc)2-[protein] (isomer 8A1,2,3B1,3) + 3 H2O => Man5(GlcNAc)2-[protein] (isomer 5A1,2) + 3 β-D-mannopyranose | cytosol | - | (PITG_07365T0 and PITG_11537T0) or (PITG_12853T0) or (PITG_13719T0) or (PITG_09377T0) or (PITG_02266T0) or (PITG_05816T0) or (PITG_01855T0 and PITG_10149T0) | -
RXN-18911 | Man9GlcNAc2-[protein] (isomer 9A1,2,3B1,2,3) + 4 H2O => Man5(GlcNAc)2-[protein] (isomer 5A1,2) + 4 β-D-mannopyranose | cytosol | - | (PITG_13719T0) or (PITG_01855T0 and PITG_10149T0) or (PITG_12853T0) or (PITG_07365T0 and PITG_11537T0) or (PITG_09377T0) or (PITG_02266T0) or (PITG_05816T0) | -
RXN-18912 | Man9GlcNAc2-[protein] (isomer 9A1,2,3B1,2,3) + H2O => a [protein]-L-aspartate + α-D-Man-(1→2)-α-D-Man-(1→2)-α-D-Man-(1→3)-[α-D-Man-(1→2)-α-D-Man-(1→3)-[α-D-Man-(1→2)-α-D-Man-(1→6)]-α-D-Man-(1→6)]-β-D-Man-(1→4)-β-D-GlcNAc-(1→4)-α-D-glucosaminylamine | cytosol | - | (PITG_02329T0) or (PITG_01181T0) or (PITG_13284T0) | -
RXN-18933 | benzo[a]pyrene-4,5-oxide + H2O => (4R,5R)-benzo[a]pyrene-trans-4,5-dihydrodiol | cytosol | - | (PITG_11920T0 and PITG_11921T0 and PITG_11922T0 and PITG_15955T0 and PITG_15956T0) or (PITG_11458T0) | -
RXN-18934 | H2O + styrene oxide => (1S)-1-phenylethane-1,2-diol | cytosol | - | (PITG_11920T0 and PITG_11921T0 and PITG_11922T0 and PITG_15955T0 and PITG_15956T0) or (PITG_11458T0) | -
acylglycerol lipase | 2-arachidonoylglycerol + H2O => glycerol + arachidonate + H+ | cytosol | - | (PITG_03477T0) or (PITG_11573T0) or (PITG_17741T0) or (PITG_15394T0) or (PITG_18857T0) or (PITG_17325T0) or (PITG_15072T0) or (PITG_15466T0) or (PITG_21282T0) or (PITG_18608T0) or (PITG_00392T0) or (PITG_15077T0) or (PITG_00394T0) or (PITG_10423T0) or (PITG_00220T0) or (PITG_22527T0) or (PITG_18854T0) or (PITG_00393T0) or (PITG_10422T0) | -
RXN-18936 | AZD1979 + H2O => M1 | cytosol | - | (PITG_11920T0 and PITG_11921T0 and PITG_11922T0 and PITG_15955T0 and PITG_15956T0) or (PITG_11458T0) | -
RXN-18998 | L-glutamine + ATP + H2O => N5-phospho-L-glutamine + AMP + phosphate + 2 H+ | cytosol | - | (PITG_03724T0 and PITG_03721T0) or (PITG_03723T0 and PITG_22630T0) | -
gamma-glutamylaminecyclotransferase | ε-(γ-L-glutamyl)-L-lysine => L-lysine + 5-oxo-L-proline | cytosol | - | PITG_16332T0 | -
RXN-19236 | a [protein]-L-glutamine + serotonin => a [protein] N6-[(5-hydroxy-1H-indol-3-yl)ethyl]-L-glutamine + ammonium | cytosol | - | (PITG_21378T0) or (PITG_01144T0) | -
DNA (6-4) photolyase | a thymine-thymine (6-4) photoproduct in DNA + hν => two adjacent thymidines in DNA | cytosol | - | PITG_16100T0 and PITG_16104T0 and PITG_01718T0 | -
DNA (6-4) photolyase | a thymine-cytidine (6-4) photoproduct in DNA + hν => adjacent thymidine-2'-deoxycytidine in DNA | cytosol | - | PITG_16100T0 and PITG_16104T0 and PITG_01718T0 | -
DNA (6-4) photolyase | a cytosine-cytosine (6-4) photoproduct in DNA + hν => two adjacent 2'-deoxycytidines in DNA | cytosol | - | PITG_16100T0 and PITG_16104T0 and PITG_01718T0 | -
RXN-19312 | a 2-lysophosphatidylethanolamine + H2O => a carboxylate + sn-glycero-3-phosphoethanolamine + H+ | cytosol | - | (PITG_12316T0) or (PITG_21995T0 and PITG_09954T0 and PITG_03002T0 and PITG_19790T0 and PITG_02766T0) or (PITG_22946T0 and PITG_22947T0) | -
RXN-19328 | {[4-({1-[5-(4-methoxyphenyl)-1,3,4-oxadiazole-2-carbonyl]azetidin-3-yl}oxy)phenyl]methyl}(methyl)[(3-methyloxetan-3-yl)methyl]amine + H2O => 2-[({[4-({1-[5-(4-methoxyphenyl)-1,3,4-oxadiazole-2-yl}oxy)phenyl]methyl}(methyl)amino)methyl]-2-methylpropane-1,3-diol | cytosol | - | (PITG_11920T0 and PITG_11921T0 and PITG_11922T0 and PITG_15955T0 and PITG_15956T0) or (PITG_11458T0) | -
RXN-19335 | 2 ATP + 2 cob(II)alamin + a [reduced flavoprotein] => 2 adenosylcobalamin + 2 triphosphate + an [oxidized flavoprotein] + 2 H+ | cytosol | - | PITG_19474T0 | -
RXN-19339 | 2 ATP + 2 cob(II)yrinate a,c-diamide + a [reduced flavoprotein] => 2 adenosyl-cob(III)yrinate a,c-diamide + 2 triphosphate + an [oxidized flavoprotein] + 2 H+ | cytosol | - | PITG_19474T0 | -
RXN-19352 | 1-(4-methoxyphenyl)-N-methyl-N-[(3-methyloxetan-3-yl)methyl]methanamine + H2O => 2-{[(4-methoxybenzyl)(methyl)amino]methyl}-2-methylpropane-1,3-diol | cytosol | - | (PITG_11920T0 and PITG_11921T0 and PITG_11922T0 and PITG_15955T0 and PITG_15956T0) or (PITG_11458T0) | -
RXN-19368 | 2 ATP + 2 cob(II)alamin-[CblC-CblD complex] + a [reduced flavoprotein] + 2 an apo-["base-off/His-on" B12-enzyme] => 2 a holo-["base-off/His-on" B12-enzyme] + 2 triphosphate + an [oxidized flavoprotein] + 2 a [cyanocobalamin reductase CblC] + 2 a [cobalamin trafficking protein CblD] | cytosol | - | PITG_19474T0 | -
RXN-19369 | 2 ATP + 2 cob(II)alamin-[CblC-CblD complex] + a [reduced flavoprotein] + 2 an apo-methylmalonyl-CoA mutase => 2 triphosphate + 2 adenosylcobalamin-[methylmalonyl-CoA mutase] + an [oxidized flavoprotein] + 2 a [cyanocobalamin reductase CblC] + 2 a [cobalamin trafficking protein CblD] | cytosol | - | PITG_19474T0 | -
RXN-19391 | amphetamine + dioxygen + NADPH => N-(1-phenylpropan-2-yl)hydroxylamine + H2O + NADP+ | cytosol | - | (PITG_05476T0) or (PITG_10049T0 and PITG_04677T0 and PITG_01871T0 and PITG_10008T0) or (PITG_10977T0) | -
RXN-19392 | N-(1-phenylpropan-2-yl)hydroxylamine + dioxygen + NADPH + H+ => (E)-N-(1-phenylpropan-2-ylidene)hydroxylamine + 2 H2O + NADP+ | cytosol | - | (PITG_05476T0) or (PITG_10049T0 and PITG_04677T0 and PITG_01871T0 and PITG_10008T0) or (PITG_10977T0) | -
RXN-19393 | methamphetamine + dioxygen + NADPH => H2O + NADP+ + N-methyl-N-[(2S)-1-phenylpropan-2-yl]hydroxylamine | cytosol | - | (PITG_05476T0) or (PITG_10049T0 and PITG_04677T0 and PITG_01871T0 and PITG_10008T0) or (PITG_10977T0) | -
RXN-19394 | N-methyl-N-[(2S)-1-phenylpropan-2-yl]hydroxylamine + dioxygen + NADPH + H+ => (Z)-methyl(oxido)(1-phenylpropan-2-ylidene)azanium + 2 H2O + NADP+ | cytosol | - | (PITG_05476T0) or (PITG_10049T0 and PITG_04677T0 and PITG_01871T0 and PITG_10008T0) or (PITG_10977T0) | -
RXN-19477 | an apo [peptidyl-carrier protein] + CoA => adenosine 3',5'-bisphosphate + a holo [peptidyl-carrier protein] + H+ | cytosol | - | (PITG_09797T0) or (PITG_16806T0) or (PITG_07206T0) | -
RXN-19504 | H2O + cyclic ADP-ribose => 1-(5-phospho-β-D-ribosyl)-AMP + 3 H+ | cytosol | - | PITG_00701T0 | -
RXN-19547 | felinine + H2O => 3-methyl-3-sulfanylbutan-1-ol + pyruvate + ammonium | cytosol | - | (PITG_13402T0) or (PITG_03827T0) or (PITG_03678T0) or (PITG_10590T0) or (PITG_08445T0) | -
RXN-19550 | S-(1-hydroxyhexan-3-yl)-L-cysteine + H2O => 3-sulfanylhexan-1-ol + pyruvate + ammonium | cytosol | - | (PITG_03827T0) or (PITG_13402T0) or (PITG_03678T0) or (PITG_10590T0) or (PITG_08445T0) | -
RXN-19552 | S-(4-hydroxy-3-methylbutan-2-yl)-L-cysteine + H2O => 2-methyl-3-sulfanylbutan-1-ol + pyruvate + ammonium | cytosol | - | (PITG_03827T0) or (PITG_13402T0) or (PITG_03678T0) or (PITG_10590T0) or (PITG_08445T0) | -
RXN-19554 | S-(5-hydroxypentan-3-yl)-L-cysteine + H2O => 3-sulfanylpentan-1-ol + pyruvate + ammonium | cytosol | - | (PITG_13402T0) or (PITG_03827T0) or (PITG_03678T0) or (PITG_10590T0) or (PITG_08445T0) | -
RXN-19556 | S-(4-hydroxy-2-methylpentan-2-yl)-L-cysteine + H2O => 4-methyl-4-sulfanylpentan-2-ol + ammonium + pyruvate | cytosol | - | (PITG_13402T0) or (PITG_03827T0) or (PITG_03678T0) or (PITG_10590T0) or (PITG_08445T0) | -
RXN-19558 | S-(4-oxo-2-methylpentan-2-yl)-L-cysteine + H2O => pyruvate + ammonium + 4-methyl-4-sulfanylpentan-2-one | cytosol | - | (PITG_03827T0) or (PITG_13402T0) or (PITG_03678T0) or (PITG_10590T0) or (PITG_08445T0) | -
RXN-19560 | S-benzyl-L-cysteine + H2O => benzyl thiol + pyruvate + ammonium | cytosol | - | (PITG_03827T0) or (PITG_13402T0) or (PITG_03678T0) or (PITG_10590T0) or (PITG_08445T0) | -
RXN-19562 | S-ethyl-L-cysteine + H2O => ethanethiol + pyruvate + ammonium | cytosol | - | (PITG_03827T0) or (PITG_13402T0) or (PITG_03678T0) or (PITG_10590T0) or (PITG_08445T0) | -
RXN-19583 | S-fenclorimyl-L-cysteine + H2O => 6-chloro-2-phenyl-4-sulfanylpyrimidine + pyruvate + ammonium | cytosol | - | (PITG_03827T0) or (PITG_13402T0) or (PITG_03678T0) or (PITG_10590T0) or (PITG_08445T0) | -
RXN-19609 | 2,2-dichloroacetate + H2O => glyoxylate + 2 chloride + 2 H+ | cytosol | - | (PITG_02741T0) or (PITG_03226T0 and PITG_03229T0 and PITG_03228T0) or (PITG_09846T0) or (PITG_10974T0 and PITG_10979T0) or (PITG_12864T0) or (PITG_06409T0) or (PITG_00564T0 and PITG_00565T0) or (PITG_05582T0 and PITG_05581T0 and PITG_05577T0 and PITG_05580T0 and PITG_22257T0 and PITG_09238T0 and PITG_05583T0) or (PITG_09636T0 and PITG_09578T0) or (PITG_22310T0 and PITG_09846T0) or (PITG_22310T0) or (PITG_02647T0) or (PITG_05354T0) or (PITG_15491T0 and PITG_13392T0 and PITG_04906T0) or (PITG_09221T0) or (PITG_05356T0 and PITG_05380T0) or (PITG_12949T0 and PITG_12958T0 and PITG_12959T0 and PITG_12989T0 and PITG_12990T0) or (PITG_12835T0) or (PITG_09880T0) or (PITG_12827T0) or (PITG_17515T0) or (PITG_12833T0) or (PITG_05576T0) or (PITG_17156T0) or (PITG_07865T0) | -
D-aminoacyl-tRNA deacylase | a glycyl-[tRNAAla] + H2O => glycine + a tRNAAla + H+ | cytosol | - | PITG_01296T0 | -
D-aminoacyl-tRNA deacylase | a D-tyrosyl-[tRNATyr] + H2O => D-tyrosine + a tRNATyr + H+ | cytosol | - | PITG_01296T0 | -
D-aminoacyl-tRNA deacylase | a D-aspartyl-[tRNAasp] + H2O => D-aspartate + tRNAasp + H+ | cytosol | - | PITG_01296T0 | -
D-Aspartate:oxygen oxidoreductase (deaminating) | dioxygen + H2O + D-aspartate => ammonium + hydrogen peroxide + oxaloacetate | cytosol | - | (PITG_08125T0) or (PITG_08135T0) or (PITG_08118T0) or (PITG_08110T0) | -
D-aminoacyl-tRNA deacylase | a D-tryptophanyl-[tRNATrp] + H2O => H+ + D-tryptophan + a tRNATrp | cytosol | - | PITG_01296T0 | -
malate dehydrogenase (decarboxylating) (NAD+) | (S)-malate + NAD+ => pyruvate + CO2 + NADH | cytosol | - | (PITG_17753T0) or (PITG_11065T0) | -
RXN-19758 | an α(1,5)-L-arabinan with α(1,2) and α(1,3) branching + H2O => an α(1,5)-L-arabinan with α(1,3) branching + α-L-arabinofuranose | cytosol | - | (PITG_10369T0 and PITG_19592T0) or (PITG_08027T0 and PITG_19729T0) or (PITG_22758T0) | -
RXN-19757 | an α(1,5)-L-arabinan with α(1,3) branching + H2O => an α(1,5)-L-arabinan + α-L-arabinofuranose | cytosol | - | (PITG_10369T0 and PITG_19592T0) or (PITG_08027T0 and PITG_19729T0) or (PITG_22758T0) | -
RXN-19765 | p-nitrophenyl-β-D-galactoside + H2O => 4-nitrophenol + Galactose + H+ | cytosol | - | (PITG_01399T0 and PITG_01462T0 and PITG_01430T0 and PITG_01397T0 and PITG_01398T0 and PITG_01391T0 and PITG_01395T0 and PITG_01431T0 and PITG_01396T0 and PITG_01484T0) or (PITG_14506T0) or (PITG_09956T0) | -
RXN-19769 | p-nitrophenyl-α-L-arabinofuranoside + H2O => 4-nitrophenol + α-L-arabinofuranose + H+ | cytosol | - | (PITG_10369T0 and PITG_19592T0) or (PITG_08027T0 and PITG_19729T0) or (PITG_22758T0) | -
PECTINESTERASE-RXN | a pectin + H2O => methanol + H+ + a pectate | cytosol | - | (PITG_08914T0) or (PITG_06560T0) or (PITG_00041T0) or (PITG_04325T0) or (PITG_08910T0) or (PITG_02545T0) or (PITG_08863T0) or (PITG_01029T0) or (PITG_18907T0) or (PITG_08912T0) | -
rxn05122 | α-D-galacturonosyl-(1→4)-α-D-galacturonate + H2O => 2 D-galactopyranuronate | cytosol | - | (PITG_10880T0) or (PITG_19619T0) or (PITG_16825T0) or (PITG_19637T0) or (PITG_21248T0) or (PITG_19653T0) or (PITG_19623T0) or (PITG_19636T0) or (PITG_10255T0) or (PITG_19625T0) or (PITG_19634T0) or (PITG_16822T0) or (PITG_16824T0) or (PITG_21247T0) or (PITG_19620T0) or (PITG_19621T0) or (PITG_21245T0) or (PITG_17899T0) or (PITG_21409T0) or (PITG_19455T0) or (PITG_21925T0) | -
ATP:sedoheptulose 7-phosphate | ATP + D-sedoheptulose => ADP + D-sedoheptulose 1-phosphate + H+ | cytosol | - | (PITG_20465T0) or (PITG_20464T0) or (PITG_12315T0) or (PITG_02500T0) or (PITG_03365T0) | -
RXN-19921 | 2''-O-acetyl-ADP-ribose <=> 3''-O-acetyl-ADP-ribose | cytosol | - | - | -
RXN-19940 | a [peptide] with a C-terminal L-lysine + H2O => a peptide + L-lysine | cytosol | - | (PITG_02136T0) or (PITG_02213T0) or (PITG_03905T0 and PITG_17638T0) or (PITG_22288T0 and PITG_20187T0) or (PITG_04724T0) or (PITG_07828T0) or (PITG_07149T0) | -
RXN-19995 | 2 geranylgeranyl diphosphate + a protein that ends with an XXCC sequence => 2 diphosphate + a geranylgeranylated protein that ends with a XXCC sequence | cytosol | - | (PITG_22353T0 and PITG_19200T0) or (PITG_04225T0 and PITG_22132T0 and PITG_04204T0 and PITG_04226T0) or (PITG_03219T0 and PITG_22569T0) or (PITG_11142T0) | -
RXN-19996 | 2 geranylgeranyl diphosphate + a protein that ends with an XCXC sequence => a geranylgeranylated protein that ends with a XCXC sequence + 2 diphosphate | cytosol | - | (PITG_22353T0 and PITG_19200T0) or (PITG_04225T0 and PITG_22132T0 and PITG_04204T0 and PITG_04226T0) or (PITG_03219T0 and PITG_22569T0) or (PITG_11142T0) | -
RXN-19997 | 2 geranylgeranyl diphosphate + a protein that ends with an CCXX sequence => a geranylgeranylated protein that ends with a CCXX sequence + 2 diphosphate | cytosol | - | (PITG_22353T0 and PITG_19200T0) or (PITG_04225T0 and PITG_22132T0 and PITG_04204T0 and PITG_04226T0) or (PITG_03219T0 and PITG_22569T0) or (PITG_11142T0) | -
RXN-20069 | succinamate + H2O => succinate + ammonium | cytosol | - | (PITG_08626T0) or (PITG_13371T0) or (PITG_05539T0) | -
RXN-20153 | a 3-oxoacyl-CoA + CoA => an acyl-CoA + acetyl-CoA | cytosol | - | (PITG_01208T0) or (PITG_06693T0) or (PITG_07953T0) or (PITG_07197T0) or (PITG_06241T0) or (PITG_15409T0) or (PITG_01783T0) or (PITG_06674T0) | -
2-acylglycerol-3-phosphate O-acyltransferase | an acyl-CoA + a 1-lysophosphatidate => a phosphatidate + CoA | cytosol | - | PITG_02075T0 | -
2-acylglycerol O-acyltransferase | an acyl-CoA + a 2-acylglycerol => a 1,2-diglyceride + CoA | cytosol | - | (PITG_11677T0) or (PITG_20017T0 and PITG_19730T0 and PITG_11679T0) or (PITG_11678T0 and PITG_20017T0 and PITG_19730T0 and PITG_11679T0) or (PITG_08432T0 and PITG_08467T0 and PITG_08464T0 and PITG_08470T0 and PITG_08465T0 and PITG_08431T0) or (PITG_03074T0) or (PITG_03833T0 and PITG_03834T0 and PITG_03835T0) or (PITG_08709T0 and PITG_19741T0) or (PITG_12278T0) | -
1-alkenylglycerophosphocholine O-acyltransferase | a 1-(1-alkenyl)-sn-glycero-3-phosphocholine + an acyl-CoA => a plasmenylcholine + CoA | cytosol | - | PITG_18374T0 | -
phospholipase C | a plasmenylcholine + H2O => phosphocholine + a 2-acyl-1-Z-alk-1-enyl-sn-glycerol + H+ | cytosol | - | PITG_06556T0 | -
acyl-CoA:retinol O-acyltransferase | all-trans-retinol + an acyl-CoA <=> an all-trans-retinyl ester + CoA | cytosol | - | PITG_12278T0 | -
RXN-19427 | 2-oleoylglycerol + an acyl-CoA => a 1-acyl,2-oleoyl-sn-glycerol + CoA | cytosol | - | (PITG_03833T0 and PITG_03834T0 and PITG_03835T0) or (PITG_08709T0 and PITG_19741T0) or (PITG_03074T0) or (PITG_11677T0) or (PITG_08432T0 and PITG_08467T0 and PITG_08464T0 and PITG_08470T0 and PITG_08465T0 and PITG_08431T0) or (PITG_20017T0 and PITG_19730T0 and PITG_11679T0) or (PITG_11678T0 and PITG_20017T0 and PITG_19730T0 and PITG_11679T0) or (PITG_12278T0) | -
RXN-20352 | an acyl-CoA + sphingosine => a sphingosine ceramide + CoA + H+ | cytosol | - | (PITG_21054T0) or (PITG_17078T0) or (PITG_16126T0) or (PITG_03355T0) or (PITG_22535T0) or (PITG_21055T0) or (PITG_04035T0) | -
RXN-20403 | an acyl-CoA + a sphinga-4,8-dienine => a (4E)-4-sphinga-4,8-dienine ceramide + CoA + H+ | cytosol | - | (PITG_21054T0) or (PITG_17078T0) or (PITG_16126T0) or (PITG_03355T0) or (PITG_22535T0) or (PITG_21055T0) or (PITG_04035T0) | -
RXN-20404 | an acyl-CoA + (4E,8Z)-sphinga-4,8-dienine => a (4E,8Z)-4-sphinga-4,8-dienine ceramide + CoA + H+ | cytosol | - | (PITG_21054T0) or (PITG_17078T0) or (PITG_16126T0) or (PITG_03355T0) or (PITG_22535T0) or (PITG_21055T0) or (PITG_04035T0) | -
RXN-20405 | an acyl-CoA + (4E,8E)-sphinga-4,8-dienine => a (4E,8E)-sphinga-4,8-dienine ceramide + CoA + H+ | cytosol | - | (PITG_21054T0) or (PITG_17078T0) or (PITG_16126T0) or (PITG_03355T0) or (PITG_22535T0) or (PITG_21055T0) or (PITG_04035T0) | -
acyl-CoA:sphingosine N-acyltransferase | an acyl-CoA + a sphingoid base => a ceramide + CoA + H+ | cytosol | - | (PITG_21054T0) or (PITG_17078T0) or (PITG_16126T0) or (PITG_03355T0) or (PITG_22535T0) or (PITG_21055T0) or (PITG_04035T0) | -
RXN-20368 | myristoyl-CoA + sphinganine => N-(myristoyl)-sphinganine + CoA + H+ | cytosol | - | (PITG_21054T0) or (PITG_17078T0) or (PITG_16126T0) or (PITG_03355T0) or (PITG_22535T0) or (PITG_21055T0) or (PITG_04035T0) | -
RXN-20459 | S-adenosyl-L-methionine <=> (R)-S-adenosyl-L-methionine | cytosol | - | - | -
RXN-20505 | a 3-dehydrosphinganine + NADPH + H+ => a sphinganine + NADP+ | cytosol | - | (PITG_02017T0) or (PITG_20117T0 and PITG_02585T0 and PITG_02483T0) | -
RXN-20533 | an 1-acyl-2-arachidonoyl-sn-glycerol + CDP-choline => a 1-acyl-2-arachidonoyl-phosphatidylcholine + CMP + H+ | cytosol | - | (PITG_12106T0) or (PITG_18007T0 and PITG_02842T0) or (PITG_10026T0) | -
RXN-20531 | a 1-acyl-2-arachidonoyl-phosphatidylcholine + H2O => a 1-acyl-2-arachidonoyl-sn-glycerol 3-phosphate + choline + H+ | cytosol | - | (PITG_00284T0) or (PITG_18185T0) or (PITG_07004T0) or (PITG_10572T0) or (PITG_10563T0) or (PITG_00923T0) or (PITG_07005T0) or (PITG_06994T0) or (PITG_12806T0) or (PITG_22809T0) or (PITG_21129T0) or (PITG_00108T0) or (PITG_00617T0) or (PITG_10567T0) or (PITG_20602T0) or (PITG_20603T0) or (PITG_07002T0) or (PITG_00107T0) or (PITG_00616T0) or (PITG_03651T0) or (PITG_21784T0) or (PITG_00921T0) or (PITG_10568T0) or (PITG_12809T0) | -
RXN-20524 | CTP + a 1-acyl-2-arachidonoyl-sn-glycerol 3-phosphate + H+ => a CDP-1-acyl-2-arachidonoyl-glycerol + diphosphate | cytosol | - | (PITG_10026T0) or (PITG_09452T0) or (PITG_14456T0) or (PITG_09672T0 and PITG_09674T0 and PITG_16340T0 and PITG_09675T0) or (PITG_09674T0 and PITG_09672T0 and PITG_09675T0 and PITG_09997T0 and PITG_16340T0) | -
RXN-20538 | 1-stearoyl-2-arachidonoyl-sn-glycero-3-phospho-1D-myo-inositol 4,5-biphosphate + H2O => 1-stearoyl-2-arachidonoyl-sn-glycerol + D-myo-inositol (1,4,5)-trisphosphate + H+ | cytosol | - | (PITG_11445T0 and PITG_15704T0) or (PITG_23058T0) | -
alkylglycerophosphoethanolamine phosphodiesterase | a 2-lyso-(N-acyl)ethanolamine plasmalogen + H2O => a 1-O-(alk-1-enyl)-sn-3-phosphoglycerol + an N-acylethanolamine + H+ | cytosol | - | PITG_06376T0 | -
RXN-20557 | an sn-glycero-3-phospho-N-(acyl)ethanolamine + H2O => an N-acylethanolamine + sn-glycerol 3-phosphate + H+ | cytosol | - | (PITG_12598T0) or (PITG_13245T0) | -
RXN-20559 | an N-acylphosphatidylethanolamine + H2O => an N-acyl-1-lysophosphatidylethanolamine + a fatty acid + H+ | cytosol | - | (PITG_21184T0 and PITG_21183T0 and PITG_22934T0 and PITG_11388T0) or (PITG_11120T0) | -
RXN-20617 | 3 S-adenosyl-L-methionine + a [histone H3]-L-lysine-9 => 3 S-adenosyl-L-homocysteine + a [histone H3] N6,N6,N6-trimethyl-L-lysine-9 + 3 H+ | cytosol | - | (PITG_14885T0) or (PITG_02536T0) or (PITG_07852T0) or (PITG_05692T0) or (PITG_11110T0) or (PITG_03401T0) or (PITG_20502T0 and PITG_04185T0) or (PITG_17292T0) or (PITG_16197T0) or (PITG_06409T0) or (PITG_19161T0) or (PITG_03984T0 and PITG_01162T0) or (PITG_07205T0 and PITG_14431T0) or (PITG_05654T0) or (PITG_02426T0) or (PITG_22122T0 and PITG_22203T0 and PITG_20504T0) or (PITG_17996T0) or (PITG_23160T0) or (PITG_00530T0) or (PITG_19099T0) or (PITG_02096T0) or (PITG_05564T0) or (PITG_14137T0) or (PITG_04644T0) or (PITG_00474T0) or (PITG_17600T0) or (PITG_23108T0) or (PITG_00982T0) or (PITG_16688T0) or (PITG_17767T0) or (PITG_01755T0) or (PITG_10068T0 and PITG_13837T0 and PITG_12169T0) or (PITG_12923T0 and PITG_17763T0 and PITG_19210T0 and PITG_01519T0 and PITG_08614T0 and PITG_09695T0 and PITG_03320T0) or (PITG_10900T0) or (PITG_00342T0) or (PITG_00531T0) or (PITG_02801T0) or (PITG_04990T0 and PITG_04991T0) or (PITG_01794T0) or (PITG_03202T0) or (PITG_04712T0) or (PITG_00306T0) or (PITG_00072T0) or (PITG_10181T0) or (PITG_08239T0) or (PITG_13838T0) or (PITG_06292T0) or (PITG_08353T0) or (PITG_12780T0) or (PITG_01276T0) or (PITG_05574T0) or (PITG_06123T0) or (PITG_16049T0) or (PITG_09829T0) or (PITG_19972T0) or (PITG_12774T0) or (PITG_15438T0) or (PITG_08819T0) or (PITG_20541T0) or (PITG_12773T0) or (PITG_09894T0) or (PITG_02095T0) or (PITG_15062T0) or (PITG_02956T0) or (PITG_18943T0) or (PITG_02181T0) or (PITG_01547T0) or (PITG_11752T0) or (PITG_20476T0) or (PITG_14169T0) or (PITG_00145T0) or (PITG_05949T0) or (PITG_05563T0) or (PITG_09123T0) or (PITG_15246T0) | -
RXN-20618 | 3 S-adenosyl-L-methionine + a [histone H3]-L-lysine-27 => a [histone H3] N6,N6,N6-trimethyl-L-lysine-27 + 3 H+ + 3 S-adenosyl-L-homocysteine | cytosol | - | (PITG_02426T0) or (PITG_23108T0) or (PITG_17996T0) or (PITG_05692T0) or (PITG_03401T0) or (PITG_19161T0) or (PITG_03984T0 and PITG_01162T0) or (PITG_14885T0) or (PITG_07205T0 and PITG_14431T0) or (PITG_11110T0) or (PITG_06409T0) or (PITG_02536T0) or (PITG_00982T0) or (PITG_07852T0) or (PITG_14137T0) or (PITG_03202T0) or (PITG_23160T0) or (PITG_04712T0) or (PITG_17292T0) or (PITG_00306T0) or (PITG_20502T0 and PITG_04185T0) or (PITG_00530T0) or (PITG_00072T0) or (PITG_16197T0) or (PITG_05654T0) or (PITG_22122T0 and PITG_22203T0 and PITG_20504T0) or (PITG_19099T0) or (PITG_02096T0) or (PITG_05564T0) or (PITG_04644T0) or (PITG_00474T0) or (PITG_17600T0) or (PITG_16688T0) or (PITG_17767T0) or (PITG_01755T0) or (PITG_10068T0 and PITG_13837T0 and PITG_12169T0) or (PITG_12923T0 and PITG_17763T0 and PITG_19210T0 and PITG_01519T0 and PITG_08614T0 and PITG_09695T0 and PITG_03320T0) or (PITG_10900T0) or (PITG_00342T0) or (PITG_00531T0) or (PITG_02801T0) or (PITG_04990T0 and PITG_04991T0) or (PITG_01794T0) or (PITG_10181T0) or (PITG_08239T0) or (PITG_13838T0) or (PITG_06292T0) or (PITG_08353T0) or (PITG_12780T0) or (PITG_01276T0) or (PITG_05574T0) or (PITG_06123T0) or (PITG_16049T0) or (PITG_09829T0) or (PITG_19972T0) or (PITG_12774T0) or (PITG_15438T0) or (PITG_08819T0) or (PITG_20541T0) or (PITG_12773T0) or (PITG_09894T0) or (PITG_02095T0) or (PITG_15062T0) or (PITG_02956T0) or (PITG_18943T0) or (PITG_02181T0) or (PITG_01547T0) or (PITG_11752T0) or (PITG_20476T0) or (PITG_14169T0) or (PITG_00145T0) or (PITG_05949T0) or (PITG_05563T0) or (PITG_09123T0) or (PITG_15246T0) | -
RXN-20620 | 3 S-adenosyl-L-methionine + a [histone H3]-L-lysine-79 => 3 S-adenosyl-L-homocysteine + a [histone H3] N6,N6,N6-trimethyl-L-lysine-79 + 3 H+ | cytosol | - | (PITG_02426T0) or (PITG_19161T0) or (PITG_17996T0) or (PITG_03984T0 and PITG_01162T0) or (PITG_05692T0) or (PITG_03401T0) or (PITG_11110T0) or (PITG_03202T0) or (PITG_07852T0) or (PITG_02536T0) or (PITG_06409T0) or (PITG_14885T0) or (PITG_07205T0 and PITG_14431T0) or (PITG_23160T0) or (PITG_04712T0) or (PITG_17292T0) or (PITG_00306T0) or (PITG_20502T0 and PITG_04185T0) or (PITG_00530T0) or (PITG_23108T0) or (PITG_14137T0) or (PITG_00072T0) or (PITG_05654T0) or (PITG_16197T0) or (PITG_22122T0 and PITG_22203T0 and PITG_20504T0) or (PITG_19099T0) or (PITG_02096T0) or (PITG_05564T0) or (PITG_04644T0) or (PITG_00474T0) or (PITG_17600T0) or (PITG_00982T0) or (PITG_16688T0) or (PITG_17767T0) or (PITG_01755T0) or (PITG_10068T0 and PITG_13837T0 and PITG_12169T0) or (PITG_12923T0 and PITG_17763T0 and PITG_19210T0 and PITG_01519T0 and PITG_08614T0 and PITG_09695T0 and PITG_03320T0) or (PITG_10900T0) or (PITG_00342T0) or (PITG_00531T0) or (PITG_02801T0) or (PITG_04990T0 and PITG_04991T0) or (PITG_01794T0) or (PITG_10181T0) or (PITG_08239T0) or (PITG_13838T0) or (PITG_06292T0) or (PITG_08353T0) or (PITG_12780T0) or (PITG_01276T0) or (PITG_05574T0) or (PITG_06123T0) or (PITG_16049T0) or (PITG_09829T0) or (PITG_19972T0) or (PITG_12774T0) or (PITG_15438T0) or (PITG_08819T0) or (PITG_20541T0) or (PITG_12773T0) or (PITG_09894T0) or (PITG_02095T0) or (PITG_15062T0) or (PITG_02956T0) or (PITG_18943T0) or (PITG_02181T0) or (PITG_01547T0) or (PITG_11752T0) or (PITG_20476T0) or (PITG_14169T0) or (PITG_05949T0) or (PITG_00145T0) or (PITG_05563T0) or (PITG_09123T0) or (PITG_15246T0) | -
RXN-20645 | protoheme + geranylgeranyl diphosphate + H2O => ferroheme oP2 + diphosphate | cytosol | - | (PITG_12264T0) or (PITG_14808T0) or (PITG_14809T0) or (PITG_22643T0) | -
RXN-20648 | a phytosphingosine + ATP => a phytosphingosine 1-phosphate + ADP + H+ | cytosol | - | (PITG_13546T0 and PITG_19886T0) or (PITG_13545T0) or (PITG_19809T0) or (PITG_19884T0) | -
RXN-20669 | 2-hydroxy-dADP + H2O => 2-hydroxy-dAMP + phosphate + H+ | cytosol | - | (PITG_07866T0) or (PITG_08713T0) or (PITG_12163T0) | -
RXN-20687 | a reduced glutaredoxin + an organic hydroperoxide => an oxidized glutaredoxin + H2O + an alcohol | cytosol | - | (PITG_19154T0) or (PITG_00850T0) or (PITG_00585T0) or (PITG_14846T0 and PITG_14847T0) or (PITG_15504T0 and PITG_15492T0) or (PITG_00715T0) or (PITG_00716T0) or (PITG_00986T0) or (PITG_20585T0) | -
RXN-20690 | a [lipoyl-carrier protein]-N6-[(R)-dihydrolipoyl]-L-lysine + an organic hydroperoxide => a [lipoyl-carrier protein]-N6-[(R)-lipoyl]-L-lysine + H2O + an alcohol | cytosol | - | (PITG_00585T0) or (PITG_19154T0) or (PITG_00850T0) or (PITG_14846T0 and PITG_14847T0) or (PITG_15504T0 and PITG_15492T0) or (PITG_00715T0) or (PITG_00716T0) or (PITG_00986T0) or (PITG_20585T0) | -
RXN-20768 | H+ + 2 a siderophore-bound Fe(III) + NADH => 2 a siderophore + NAD+ + 2 Fe2+ | cytosol | - | (PITG_03236T0) or (PITG_17089T0) or (PITG_03381T0 and PITG_03383T0 and PITG_10875T0 and PITG_15645T0 and PITG_04291T0 and PITG_04264T0 and PITG_04250T0) or (PITG_01233T0) or (PITG_04582T0) or (PITG_01324T0) or (PITG_02771T0) or (PITG_16832T0) | -
iron-cytochrome-c reductase | Fe3+ + a reduced c-type cytochrome <=> Fe2+ + an oxidized c-type cytochrome | cytosol | - | (PITG_00190T0) or (PITG_20074T0) or (PITG_00190T0 and PITG_20074T0) or (PITG_10173T0 and PITG_10160T0) or (PITG_10175T0) | -
RXN-12876 | L-ascorbate + 2 an oxidized c-type cytochrome => dehydroascorbate + 2 a reduced c-type cytochrome + 2 H+ | cytosol | - | - | -
apocytochrome c peroxidase | hydrogen peroxide + 2 a reduced c-type cytochrome + 2 H+ => 2 H2O + 2 an oxidized c-type cytochrome | cytosol | - | PITG_00492T0 | -
L-galactonolactone dehydrogenase | L-galactono-1,4-lactone + 4 an oxidized c-type cytochrome => dehydroascorbate + 4 a reduced c-type cytochrome + 5 H+ | cytosol | - | (PITG_05465T0) or (PITG_00257T0) | -
RXN-12862 | dehydroascorbate + H2O + H+ => dehydroascorbate (bicyclic form) | cytosol | - | - | -
dehydroascorbate hydrolase | dehydroascorbate (bicyclic form) => H+ + 2,3-didehydro-L-gulonate | cytosol | - | - | -
Fe(II):oxygen oxidoreductase | 4 Fe2+ + 4 H+ + dioxygen => 4 Fe3+ + 2 H2O | cytosol | - | PITG_01287T0 | -
RXN-20868 | ATP [cytosol] + an oligomycin [cytosol] + H2O [cytosol] => ADP [cytosol] + phosphate [cytosol] + an oligomycin [extracellular] | several | - | (PITG_05206T0 and PITG_05218T0 and PITG_19659T0 and PITG_19496T0 and PITG_05204T0 and PITG_19658T0 and PITG_05205T0 and PITG_05203T0 and PITG_05211T0 and PITG_05219T0) or (PITG_13590T0) or (PITG_05217T0) | -
RXN-20894 | ampicillin + H2O => (4S)-2-[(S)-[(2R)-2-amino-2-phenylacetamido](carboxylato)methyl]-5,5-dimethyl-1,3-thiazolidine-4-carboxylate + H+ | cytosol | - | PITG_12478T0 | -
2,4-dienoyl-CoA reductase (NADPH) | a (2E,4E)-2,4-dienoyl-CoA + NADPH + H+ => a (2E)-2-enoyl-CoA + NADP+ | cytosol | - | (PITG_00703T0) or (PITG_15640T0) or (PITG_02276T0 and PITG_02275T0 and PITG_13341T0 and PITG_15640T0 and PITG_02274T0) | -
RXN-20995 | a (2E,4Z)-2,4-dienoyl-CoA + NADPH + H+ => a (2E)-2-enoyl-CoA + NADP+ | cytosol | - | (PITG_00703T0) or (PITG_15640T0) or (PITG_02276T0 and PITG_02275T0 and PITG_13341T0 and PITG_15640T0 and PITG_02274T0) | -
RXN-21028 | 3 S-adenosyl-L-methionine + arsenic triglutathione + 3 a reduced thioredoxin => 3 S-adenosyl-L-homocysteine + trimethylarsane + 3 glutathione + 3 an oxidized thioredoxin + 3 H+ | cytosol | - | PITG_09888T0 and PITG_00572T0 | -
RXN-21031 | 1-piperideine-2-carboxylate + H+ <=> 1,4,5,6-tetrahydropyridine-2-carboxylate | cytosol | - | - | -
RXN-21049 | β-Gal-(1→6)-β-Gal-(1→6)-Gal + H2O => Galactose + β-D-galactopyranosyl-(1→6)-D-galactopyranose | cytosol | - | (PITG_03358T0) or (PITG_03357T0) or (PITG_12339T0) or (PITG_06134T0) | -
RXN-21229 | hydroxypyruvate + CoA + NAD+ => glycolyl-CoA + CO2 + NADH | cytosol | - | (PITG_19161T0) or (PITG_06108T0) | -
RXN-21226 | glycolyl-CoA + L-carnitine <=> O-glycolyl-L-carnitine + CoA | cytosol | - | (PITG_17907T0) or (PITG_10052T0) or (PITG_13753T0) | -
RXN-21230 | a 6,7-dihydropteridine => a 7,8-dihydropteridine | cytosol | - | - | -
oxidized purine nucleobase lesion DNA N-glycosylase | a purine base lesion in DNA + H2O => a [DNA]-nucleotide-3'-phosphate + a 5'-phospho-[DNA] + 4-oxo-2-pentenal + a modified nucleobase | cytosol | - | (PITG_11082T0) or (PITG_08959T0) | -
RXN-21415 | menaquinone-9 [cytosol] + 5 H+ [cytosol] + NADH [cytosol] => 4 H+ [extracellular] + menaquinol-9 [cytosol] + NAD+ [cytosol] | several | - | (PITG_23229T0) or (PITG_13683T0) or (PITG_14223T0) or (PITG_14848T0) or (PITG_01781T0) or (PITG_14612T0) or (PITG_13728T0) or (PITG_09472T0) or (PITG_12309T0) or (PITG_16670T0) or (PITG_09438T0) or (PITG_03033T0) or (PITG_19880T0) or (PITG_08565T0) or (PITG_12520T0) or (PITG_13672T0) or (PITG_06815T0) or (PITG_09015T0 and PITG_09016T0 and PITG_09032T0 and PITG_09031T0) or (PITG_14226T0 and PITG_07838T0) or (PITG_07860T0 and PITG_20173T0) or (PITG_11016T0) or (PITG_20110T0) or (PITG_14863T0 and PITG_14849T0) or (PITG_09436T0) or (PITG_09015T0 and PITG_09031T0 and PITG_09016T0 and PITG_09032T0 and PITG_09019T0) or (PITG_04376T0) or (PITG_11795T0) or (PITG_11036T0) or (PITG_11999T0) or (PITG_02223T0) | -
RXN-21417 | glutaramate + H2O => glutarate + ammonium | cytosol | - | (PITG_08626T0) or (PITG_13371T0) or (PITG_05539T0) | -
RXN-21546 | menaquinone-9 + NADH + H+ => menaquinol-9 + NAD+ | cytosol | - | (PITG_14848T0) or (PITG_14863T0 and PITG_14849T0) or (PITG_02223T0) or (PITG_03240T0) | -
RXN-21816 | α-L-fucopyranosyl-(1→6)-D-galactopyranose + H2O => L-fucopyranose + Galactose | cytosol | - | (PITG_16205T0 and PITG_16206T0) or (PITG_16177T0) | -
RXN-21987 | angiotensin-2 + H2O => L-aspartate + angiotensin-3 | cytosol | - | (PITG_02114T0) or (PITG_02054T0) | -
rxn05129 | Nω-phosphocreatine => creatinine + phosphate | cytosol | - | - | -
RXN-22062 | Nω-phosphocreatine => creatinine phosphate + H2O | cytosol | - | - | -
RXN-22063 | creatinine phosphate + H2O => creatinine + phosphate | cytosol | - | - | -
RXN-22065 | GDP-α-D-glucose + α-D-mannose 1-phosphate => α-D-glucopyranose 1-phosphate + GDP-α-D-mannose | cytosol | - | PITG_02903T0 | -
RXN-22185 | arachidonoyl-CoA + L-carnitine => O-arachidonyl-L-carnitine + CoA | cytosol | - | (PITG_05664T0) or (PITG_08017T0) or (PITG_19234T0) | -
RXN-22287 | hydrosulfide <=> S2- + H+ | cytosol | - | - | -
RXN-22316 | arsenite <=> arsenite2- + H+ | cytosol | - | - | -
RXN-22317 | arsenite2- <=> arsenite3- + H+ | cytosol | - | - | -
RXN-22328 | antimonous acid <=> antimonite + 3 H+ | cytosol | - | - | -
RXN-22330 | S-adenosyl-L-methionine + arsenic triglutathione + a reduced thioredoxin + 2 H2O => S-adenosyl-L-homocysteine + methylarsonous acid + H+ + an oxidized thioredoxin + 3 glutathione | cytosol | - | PITG_09888T0 and PITG_00572T0 | -
RXN-22358 | S-adenosyl-L-methionine + roxarsone (III)-glutathione complex + H2O + a reduced thioredoxin => S-adenosyl-L-homocysteine + 2 glutathione + methylroxarsone (III) + an oxidized thioredoxin | cytosol | - | PITG_09888T0 and PITG_00572T0 | -
RXN-22363 | S-adenosyl-L-methionine + HAPA (III)-glutathione complex + H2O + a reduced thioredoxin => S-adenosyl-L-homocysteine + (3-amino-4-hydroxyphenyl)(methyl)arsinous acid + 2 glutathione + an oxidized thioredoxin + H+ | cytosol | - | PITG_09888T0 and PITG_00572T0 | -
RXN-22383 | ATP [cytosol] + a penicillin [cytosol] + H2O [cytosol] => ADP [cytosol] + a penicillin [extracellular] + phosphate [cytosol] + H+ [cytosol] | several | - | (PITG_05206T0 and PITG_05218T0 and PITG_19659T0 and PITG_19496T0 and PITG_05204T0 and PITG_19658T0 and PITG_05205T0 and PITG_05203T0 and PITG_05211T0 and PITG_05219T0) or (PITG_13590T0) or (PITG_05217T0) | -
RXN-22384 | ATP [cytosol] + a macrolide antibiotic [cytosol] + H2O [cytosol] => ADP [cytosol] + a macrolide antibiotic [extracellular] + phosphate [cytosol] + H+ [cytosol] | several | - | (PITG_05206T0 and PITG_05218T0 and PITG_19659T0 and PITG_19496T0 and PITG_05204T0 and PITG_19658T0 and PITG_05205T0 and PITG_05203T0 and PITG_05211T0 and PITG_05219T0) or (PITG_13590T0) or (PITG_05217T0) | -
RXN-22388 | dihydrogen phosphate <=> phosphate + H+ | cytosol | - | - | -
RXN-22389 | ATP [cytosol] + antimonous acid [cytosol] + H2O [cytosol] => ADP [cytosol] + phosphate [cytosol] + antimonous acid [extracellular] + H+ [cytosol] | several | - | (PITG_05730T0 and PITG_05733T0) or (PITG_17787T0) | -
RXN-22500 | (2S)-2-amino-4-pentenoate + H2O + dioxygen => 2-oxopent-4-enoate + ammonium + hydrogen peroxide | cytosol | - | PITG_16480T0 | -
RXN-22610 | UDP-N-acetyl-α-D-muramoyl-L-alanyl-γ-D-glutamyl-meso-2,6-diaminopimeloyl-D-alanyl-D-lactate + di-trans,octa-cis-undecaprenyl phosphate => Und-PP-Mur2Ac-L-Ala-γ-D-Glu-DAP-D-Ala-D-Lac + UMP | cytosol | - | (PITG_17022T0) or (PITG_19999T0) | -
RXN0-5468 | a reduced thioredoxin + an organic hydroperoxide => an oxidized thioredoxin + H2O + an alcohol | cytosol | - | (PITG_00850T0) or (PITG_15504T0 and PITG_15492T0) or (PITG_19154T0) or (PITG_00585T0) or (PITG_14846T0 and PITG_14847T0) or (PITG_00715T0) or (PITG_00716T0) or (PITG_00986T0) or (PITG_20585T0) | -
RXN0-267 | a reduced thioredoxin + hydrogen peroxide => an oxidized thioredoxin + 2 H2O | cytosol | - | (PITG_00850T0) or (PITG_19154T0) or (PITG_15504T0 and PITG_15492T0) or (PITG_00585T0) or (PITG_14846T0 and PITG_14847T0) or (PITG_00715T0) or (PITG_00716T0) or (PITG_20585T0) or (PITG_00986T0) | -
medium-chain fatty acid-CoA ligase | a (2E)-unsaturated fatty acid + a soluble [acyl-carrier protein] + ATP => diphosphate + a (2E)-unsaturated fatty acyl-[acp] + AMP | cytosol | - | (PITG_06570T0 and PITG_01295T0 and PITG_11655T0 and PITG_06574T0 and PITG_06566T0 and PITG_11656T0) or (PITG_06627T0) | -
medium-chain fatty acid-CoA ligase | a (3R)-3-isocyanyl-fatty acid + a soluble [acyl-carrier protein] + ATP => AMP + diphosphate + a (3R)-3-isocyanyl-fatty acyl-[acp] | cytosol | - | (PITG_06570T0 and PITG_01295T0 and PITG_11655T0 and PITG_06574T0 and PITG_06566T0 and PITG_11656T0) or (PITG_06627T0) | -
Dihydrofolate:NADP+ oxidoreductase | folate + NADPH + H+ => 7,8-dihydrofolate monoglutamate + NADP+ | cytosol | - | (PITG_13312T0) or (PITG_06749T0) or (PITG_17295T0) | -
5,6,7,8-Tetrahydrofolate:NADP+ oxidoreductase | 7,8-dihydrofolate monoglutamate + NADPH + H+ => 5,6,7,8-tetrahydrofolate + NADP+ | cytosol | - | (PITG_06749T0) or (PITG_13312T0) or (PITG_17295T0) | -
RXN-22715 | D-erythrose 4-phosphate <=> D-threose 4-phosphate | cytosol | - | PITG_20687T0 and PITG_03992T0 | -
RXN-22739 | L-Arabinofuranose <=> L-ribulofuranose | cytosol | - | PITG_07905T0 | -
RXN-22740 | L-ribulofuranose <=> β-L-ribofuranse | cytosol | - | PITG_07905T0 | -
RXN-22895 | β-D-glucosyl-N-hexadecanoylsphingosine + H2O => N-hexadecanoylsphingosine + D-glucopyranose | cytosol | - | (PITG_08191T0 and PITG_17502T0 and PITG_17500T0 and PITG_17508T0 and PITG_17507T0 and PITG_04207T0 and PITG_04254T0 and PITG_19939T0 and PITG_09101T0 and PITG_17506T0 and PITG_17509T0 and PITG_04255T0 and PITG_17501T0) or (PITG_08000T0 and PITG_08002T0 and PITG_08001T0 and PITG_08004T0) or (PITG_08191T0 and PITG_17502T0 and PITG_08002T0 and PITG_17500T0 and PITG_17508T0 and PITG_08000T0 and PITG_17507T0 and PITG_04254T0 and PITG_19939T0 and PITG_04207T0 and PITG_09101T0 and PITG_17506T0 and PITG_17509T0 and PITG_04255T0 and PITG_17501T0 and PITG_08001T0 and PITG_08004T0) | -
RXN-22897 | β-D-glucosyl-(1↔1')-N-hexadecanoylsphinganine + H2O => N-(hexadecanoyl)-sphinganine + Galactose | cytosol | - | (PITG_08191T0 and PITG_17502T0 and PITG_17500T0 and PITG_17508T0 and PITG_17507T0 and PITG_04207T0 and PITG_04254T0 and PITG_19939T0 and PITG_09101T0 and PITG_17506T0 and PITG_17509T0 and PITG_04255T0 and PITG_17501T0) or (PITG_08000T0 and PITG_08002T0 and PITG_08001T0 and PITG_08004T0) or (PITG_08191T0 and PITG_17502T0 and PITG_08002T0 and PITG_17500T0 and PITG_17508T0 and PITG_08000T0 and PITG_17507T0 and PITG_04254T0 and PITG_19939T0 and PITG_04207T0 and PITG_09101T0 and PITG_17506T0 and PITG_17509T0 and PITG_04255T0 and PITG_17501T0 and PITG_08001T0 and PITG_08004T0) | -